# Histidine metabolism - Alteromonas sp. RKMC-009
KEGG pathway alr00340
Organism: Alteromonas sp. RKMC-009 (Prokaryotes > Bacteria > other Gammaproteobacteria > Alteromonas)
Genes are placed on KEGG's reference pathway by orthology. The organism may not use every step.
Class: Metabolism > Amino acid metabolism

[Histidine biosynthesis, PRPP => histidine (module M00026, complete in this genome)]
1) 5-Phospho-alpha-D-ribose 1-diphosphate <=> 1-(5-Phospho-D-ribosyl)-ATP. 1-(5-Phospho-D-ribosyl)-ATP + Diphosphate <=> ATP + 5-Phospho-alpha-D-ribose 1-diphosphate (R01071, EC 2.4.2.17). Catalysed by ATP phosphoribosyltransferase: hisG (DS731_13860).
2) 1-(5-Phospho-D-ribosyl)-ATP => Phosphoribosyl-AMP. 1-(5-Phospho-D-ribosyl)-ATP + H2O <=> Phosphoribosyl-AMP + Diphosphate (R04035, EC 3.6.1.31). Catalysed by phosphoribosyl-AMP cyclohydrolase / phosphoribosyl-ATP pyrophosphohydrolase: DS731_13895.
3) Phosphoribosyl-AMP => 5-(5-Phospho-D-ribosylaminoformimino)-1-(5-phosphoribosyl)-imidazole-4-carboxamide. Phosphoribosyl-AMP + H2O <=> 5-(5-Phospho-D-ribosylaminoformimino)-1-(5-phosphoribosyl)-imidazole-4-carboxamide (R04037, EC 3.5.4.19). Catalysed by phosphoribosyl-AMP cyclohydrolase / phosphoribosyl-ATP pyrophosphohydrolase: DS731_13895.
4) 5-(5-Phospho-D-ribosylaminoformimino)-1-(5-phosphoribosyl)-imidazole-4-carboxamide <=> N-(5'-Phospho-D-1'-ribulosylformimino)-5-amino-1-(5''-phospho-D-ribosyl)-4-imidazolecarboxamide (R04640, EC 5.3.1.16). Catalysed by phosphoribosylformimino-5-aminoimidazole carboxamide ribotide isomerase: hisA (DS731_13885).
5) N-(5'-Phospho-D-1'-ribulosylformimino)-5-amino-1-(5''-phospho-D-ribosyl)-4-imidazolecarboxamide => D-erythro-1-(Imidazol-4-yl)glycerol 3-phosphate. N-(5'-Phospho-D-1'-ribulosylformimino)-5-amino-1-(5''-phospho-D-ribosyl)-4-imidazolecarboxamide + L-Glutamine <=> D-erythro-1-(Imidazol-4-yl)glycerol 3-phosphate + 1-(5'-Phosphoribosyl)-5-amino-4-imidazolecarboxamide + L-Glutamate (R04558, EC 4.3.2.10). Catalysed by imidazole glycerol-phosphate synthase subunit HisF: hisF (DS731_13890); imidazole glycerol-phosphate synthase subunit HisH: hisH (DS731_13880).
6) D-erythro-1-(Imidazol-4-yl)glycerol 3-phosphate => 3-(Imidazol-4-yl)-2-oxopropyl phosphate. D-erythro-1-(Imidazol-4-yl)glycerol 3-phosphate <=> 3-(Imidazol-4-yl)-2-oxopropyl phosphate + H2O (R03457, EC 4.2.1.19). Catalysed by imidazoleglycerol-phosphate dehydratase / histidinol-phosphatase: hisB (DS731_13875).
7) 3-(Imidazol-4-yl)-2-oxopropyl phosphate <=> L-Histidinol phosphate. L-Histidinol phosphate + 2-Oxoglutarate <=> 3-(Imidazol-4-yl)-2-oxopropyl phosphate + L-Glutamate (R03243, EC 2.6.1.9). Catalysed by histidinol-phosphate aminotransferase: hisC (DS731_13870), DS731_17305, DS731_15875.
8) L-Histidinol phosphate => L-Histidinol. L-Histidinol phosphate + H2O <=> L-Histidinol + Orthophosphate (R03013, EC 3.1.3.15). Catalysed by imidazoleglycerol-phosphate dehydratase / histidinol-phosphatase: hisB.
9) L-Histidinol => L-Histidinal. L-Histidinol + NAD+ <=> L-Histidinal + NADH + H+ (R03012, EC 1.1.1.23). Catalysed by histidinol dehydrogenase: hisD (DS731_13865).
10) L-Histidinal => L-Histidine. L-Histidinal + H2O + NAD+ <=> L-Histidine + NADH + H+ (R01163, EC 1.1.1.23). Catalysed by histidinol dehydrogenase: hisD.

[Histidine degradation, histidine => N-formiminoglutamate => glutamate (module M00045, complete in this genome)]
1) L-Histidine => Urocanate. L-Histidine <=> Urocanate + Ammonia (R01168, EC 4.3.1.3). Catalysed by histidine ammonia-lyase: hutH (DS731_19015).
2) Urocanate => 4-Imidazolone-5-propanoate. 4-Imidazolone-5-propanoate <=> Urocanate + H2O (R02914, EC 4.2.1.49). Catalysed by urocanate hydratase: DS731_19025.
3) 4-Imidazolone-5-propanoate => N-Formimino-L-glutamate. 4-Imidazolone-5-propanoate + H2O <=> N-Formimino-L-glutamate (R02288, EC 3.5.2.7). Catalysed by imidazolonepropionase: DS731_19010.
4) N-Formimino-L-glutamate => N-Formyl-L-glutamate. N-Formimino-L-glutamate + H2O <=> N-Formyl-L-glutamate + Ammonia (R02286, EC 3.5.3.13). Catalysed by formimidoylglutamate deiminase: DS731_18995.
5) N-Formyl-L-glutamate => L-Glutamate. N-Formyl-L-glutamate + H2O <=> Formate + L-Glutamate (R00525, EC 3.5.1.68). Catalysed by N-formylglutamate deformylase: hutG (DS731_19020).

[Further reactions]
  Imidazole-4-acetaldehyde => Imidazole-4-acetate. Imidazole-4-acetaldehyde + NAD+ + H2O <=> Imidazole-4-acetate + NADH + H+ (R04065, EC 1.2.1.3). Catalysed by aldehyde dehydrogenase (NAD+): DS731_18425, DS731_12785.
  N-Methylhistamine => Methylimidazole acetaldehyde. N-Methylhistamine + H2O + Oxygen <=> Methylimidazole acetaldehyde + Ammonia + Hydrogen peroxide (R04674, EC 1.4.3.4). Catalysed by monoamine oxidase: DS731_11835.

[Modules complete in this genome]
  Histidine biosynthesis, PRPP => histidine (M00026)
  Histidine degradation, histidine => N-formiminoglutamate => glutamate (M00045)
